Cardiolipin Biosynthesis CL(13:0/13:0/14:0/24:0) (SMP0225058)

Organism: Homo sapiens
Category: Metabolite Pathway / Metabolic

Reactions among these elements:
1. Dihydroxyacetone phosphate + NADH => Glycerol 3-phosphate + NAD; catalyst: Glycerol-3-phosphate dehydrogenase [NAD(+)], cytoplasmic (GPD1)

Proteins:
Glycerol-3-phosphate dehydrogenase [NAD(+)], cytoplasmic (GPD1, P21695); 1-Acyl-sn-glycerol-3-phosphate acyltransferase epsilon (AGPAT5, Q9NUQ2); Phosphatidate cytidylyltransferase 2 (CDS2, O95674); CDP-diacylglycerol--glycerol-3-phosphate 3-phosphatidyltransferase, mitochondrial (PGS1, Q32NB8); Phosphatidylglycerophosphatase and protein-tyrosine phosphatase 1 (PTPMT1, Q8WUK0); Cardiolipin synthase (CRLS1, Q9UJA2); Glycerol-3-phosphate acyltransferase

Genes in the diagram:
GPAM

Metabolites:
CDP-DG(14:0/24:0); Coenzyme A; Cytidine monophosphate; Cytidine triphosphate; Dihydroxyacetone phosphate; Glycerol 3-phosphate; Hydrogen Ion; NAD; NADH; PG(16:0/16:0); Phosphate; Pyrophosphate; Tridecanoyl-CoA; Water

Summary:
Cardiolipin (CL) is an important component of the inner mitochondrial membrane where it constitutes about 20% of the total lipid composition. It is essential for the optimal function of numerous enzymes that are involved in mitochondrial energy metabolism (Wikipedia). Cardiolipin biosynthesis occurs mainly in the mitochondria, but there also exists an alternative synthesis route for CDP-diacylglycerol that takes place in the endoplasmic reticulum. This second route may supplement this pathway. All membrane-localized enzymes are coloured dark green in the image. First, dihydroxyacetone phosphate (or glycerone phosphate) from glycolysis is used by the cytosolic enzyme glycerol-3-phosphate dehydrogenase [NAD(+)] to synthesize sn-glycerol 3-phosphate. Second, the mitochondrial outer membrane enzyme glycerol-3-phosphate acyltransferase esterifies an acyl-group to the sn-1 position of sn-glycerol 3-phosphate to form 1-acyl-sn-glycerol 3-phosphate (lysophosphatidic acid or LPA). Third, the enzyme 1-acyl-sn-glycerol-3-phosphate acyltransferase converts LPA into phosphatidic acid (PA or 1,2-diacyl-sn-glycerol 3-phosphate) by esterifying an acyl-group to the sn-2 position of the glycerol backbone. PA is then transferred to the inner mitochondrial membrane to continue cardiolipin synthesis. Fourth, magnesium-dependent phosphatidate cytidylyltransferase catalyzes the conversion of PA into CDP-diacylglycerol. Fifth, CDP-diacylglycerol--glycerol-3-phosphate 3-phosphatidyltransferase synthesizes phosphatidylglycerophosphate (PGP). Sixth, phosphatidylglycerophosphatase and protein-tyrosine phosphatase dephosphorylates PGP to form phosphatidylglycerol (PG). Last, cardiolipin synthase catalyzes the synthesis of cardiolipin by transferring a phosphatidyl group from a second CDP-diacylglycerol to PG. It requires a divalent metal cation cofactor.

References:
PMID 16678169, PMID 21173190, PMID 22409430, PMID 18238778, PMID 16460752, PMID 24549054, PMID 7772607, PMID 14702039, PMID 17974005